Arginine and proline metabolism in Leptothrix cholodnii (strain ATCC 51168 / LMG 8142 / SP-6)
Subsystem of Path2Models BMID000000140381, a genome-scale metabolic model of Leptothrix cholodnii (strain ATCC 51168 / LMG 8142 / SP-6). It holds 54 reactions and 89 genes.
The model assigns no subsystems; reactions are grouped by the KEGG pathway of their KEGG reaction, so a group may be only a fragment of its pathway. Arrows are two-way because the pipeline did not curate directions.

1. 2-(Nomega-L-arginino)succinate arginine-lyase (fumarate-forming), EC 4.3.2.1
   L-argininium(1+) + fumarate(2-) <-> (N(omega)-L-arginino)succinate(1-)  (intracellular)
   Genes: Lcho_3091 or MetaCyc_GHYL_3136_MONOMER
   KEGG R01086

2. L-Citrulline:L-aspartate ligase (AMP-forming), EC 6.3.4.5
   H(+) + diphosphate(3-) + AMP + (N(omega)-L-arginino)succinate(1-) <-> L-citrulline zwitterion + ATP + L-aspartate(1-)  (intracellular)
   Genes: Lcho_0912 or MetaCyc_GHYL_921_MONOMER
   KEGG R01954

3. Carbamoyl-phosphate:L-ornithine carbamoyltransferase, EC 2.1.3.3
   H(+) + L-citrulline zwitterion + phosphate <-> L-ornithinium(1+) + carbamoyl phosphate(2-)  (intracellular)
   Genes: MetaCyc_GHYL_916_MONOMER or MetaCyc_GHYL_1758_MONOMER
   KEGG R01398

4. L-Arginine amidinohydrolase, EC 3.5.3.1
   H2O + L-argininium(1+) <-> L-ornithinium(1+) + urea  (intracellular)
   Genes: Lcho_2098 or MetaCyc_GHYL_2132_MONOMER
   KEGG R00551

5. N2-Acetyl-L-ornithine:L-glutamate N-acetyltransferase, EC 2.3.1.35
   L-ornithinium(1+) + N-acetyl-L-glutamate(2-) <-> N(2)-acetyl-L-ornithine zwitterion + L-glutamate  (intracellular)
   Genes: Lcho_0746 or MetaCyc_GHYL_2264_MONOMER
   KEGG R02282

6. N2-Acetyl-L-ornithine:2-oxoglutarate aminotransferase, EC 2.6.1.11
   2-oxoglutarate + N(2)-acetyl-L-ornithine zwitterion <-> 2-acetamido-5-oxopentanoate + L-glutamate  (intracellular)
   Genes: Lcho_0906 or MetaCyc_GHYL_915_MONOMER
   KEGG R02283

7. N-acetyl-L-glutamate-5-semialdehyde:NADP+ 5-oxidoreductase (phosphrylating), EC 1.2.1.38
   H(+) + N-acetyl-L-gamma-glutamyl phosphate(3-) + NADPH <-> 2-acetamido-5-oxopentanoate + NADP(+) + phosphate  (intracellular)
   Genes: Lcho_0196 or MetaCyc_GHYL_196_MONOMER
   KEGG R03443

8. L-Glutamate:NADP+ oxidoreductase (deaminating), EC 1.4.1.13, 1.4.1.2, 1.4.1.3, 1.4.1.4
   H2O + NADP(+) + L-glutamate <-> H(+) + NH4(+) + 2-oxoglutarate + NADPH  (intracellular)
   Genes: Lcho_1626 or Lcho_2684 or Lcho_3395 or Lcho_3396 or MetaCyc_GHYL_168_MONOMER or MetaCyc_GHYL_3442_MONOMER
   KEGG R00248

9. L-glutamate:NAD+ oxidoreductase (deaminating), EC 1.4.1.2, 1.4.1.3, 1.4.1.4
   H2O + NAD(+) + L-glutamate <-> H(+) + NADH(2-) + NH4(+) + 2-oxoglutarate  (intracellular)
   Genes: Lcho_2684 or Lcho_1626 or Lcho_3395 or Lcho_3396 or MetaCyc_GHYL_2728_MONOMER
   KEGG R00243

10. L-Proline,2-oxoglutarate:oxygen oxidoreductase (4-hydroxylating), EC 1.14.11.-, 1.14.11.2, 1.14.11.29
   CO(2) + succinate(2-) + trans-4-hydroxy-L-proline zwitterion <-> L-proline + 2-oxoglutarate + dioxygen  (intracellular)
   Genes: Lcho_2651
   KEGG R01252

11. L-erythro-4-hydroxyglutamate:2-oxoglutarate aminotransferase, EC 2.6.1.1, 2.6.1.23
   2-oxoglutarate + 4-hydroxy-L-glutamate(1-) <-> L-glutamate + D-4-hydroxy-2-oxoglutarate  (intracellular)
   Genes: Lcho_4238
   KEGG R05052

12. D-Aspartate:2-oxoglutarate aminotransferase, EC 2.6.1.21
   4-hydroxy-L-glutamate(1-) + oxaloacetate <-> D-4-hydroxy-2-oxoglutarate + D-aspartate(1-)  (intracellular)
   Genes: Lcho_4238
   KEGG R05053

13. D-4-Hydroxy-2-oxoglutarate glyoxylate-lyase, EC 4.1.1.3, 4.1.2.14, 4.1.3.16
   pyruvate + glyoxylate <-> D-4-hydroxy-2-oxoglutarate  (intracellular)
   Genes: Lcho_2918
   KEGG R00471

14. L-Glutamate:ammonia ligase (ADP-forming), EC 6.3.1.2
   H(+) + L-glutamine zwitterion + ADP + phosphate <-> NH4(+) + ATP + L-glutamate  (intracellular)
   Genes: Lcho_0166 or Lcho_1739 or Lcho_3581 or Lcho_2689 or MetaCyc_GHYL_166_MONOMER or MetaCyc_GHYL_3629_MONOMER
   KEGG R00253

15. L-Glutamine amidohydrolase, EC 1.4.1.13, 1.4.7.1, 3.5.1.2, 3.5.1.38, 4.3.3.6, 6.3.5.4, 6.3.5.5
   H2O + L-glutamine zwitterion <-> NH4(+) + L-glutamate  (intracellular)
   Genes: Lcho_2689 or Lcho_0166 or Lcho_1739 or Lcho_3581 or MetaCyc_GHYL_168_MONOMER or MetaCyc_GHYL_169_MONOMER or MetaCyc_GHYL_321_MONOMER or MetaCyc_GHYL_2150_MONOMER or MetaCyc_GHYL_2737_MONOMER or MetaCyc_GHYL_2868_MONOMER or MetaCyc_GHYL_2869_MONOMER or MetaCyc_GHYL_3442_MONOMER or MetaCyc_GHYL_1407_MONOMER or MetaCyc_GHYL_3443_MONOMER or MetaCyc_GHYL_2733_MONOMER
   KEGG R00256

16. (S)-1-pyrroline-5-carboxylate:NAD+ oxidoreductase, EC 1.5.1.-, 1.5.1.12
   2 H2O + (S)-1-pyrroline-5-carboxylate + NAD(+) <-> H(+) + NADH(2-) + L-glutamate  (intracellular)
   Genes: Lcho_1628
   KEGG R00707

17. (S)-1-pyrroline-5-carboxylate:NADP+ oxidoreductase, EC 1.5.1.12
   2 H2O + (S)-1-pyrroline-5-carboxylate + NADP(+) <-> H(+) + NADPH + L-glutamate  (intracellular)
   Genes: Lcho_1628 or MetaCyc_GHYL_1647_MONOMER
   KEGG R00708

18. acetyl-CoA:L-glutamate N-acetyltransferase, EC 2.1.4.1, 2.3.1.1
   H(+) + CoA + N-acetyl-L-glutamate(2-) <-> acetyl-CoA(4-) + L-glutamate  (intracellular)
   Genes: Lcho_0746 or Lcho_2228 or MetaCyc_GHYL_2264_MONOMER or MetaCyc_GHYL_754_MONOMER
   KEGG R00259

19. L-Glutamate 5-semialdehyde:NAD+ oxidoreductase, EC 1.5.1.12
   H2O + L-glutamic 5-semialdehyde zwitterion + NAD(+) <-> 2 H(+) + NADH(2-) + L-glutamate  (intracellular)
   Genes: Lcho_1628
   KEGG R00245

20. ATP:L-glutamate 5-phosphotransferase, EC 2.7.2.11
   ATP + L-glutamate <-> L-gamma-glutamyl phosphate(2-) + ADP  (intracellular)
   Genes: Lcho_3274 or MetaCyc_GHYL_3185_MONOMER or MetaCyc_GHYL_3320_MONOMER
   KEGG R00239

21. L-glutamate-5-semialdehyde:NADP+ 5-oxidoreductase (phosphorylating), EC 1.2.1.41
   H(+) + L-gamma-glutamyl phosphate(2-) + NADPH <-> L-glutamic 5-semialdehyde zwitterion + NADP(+) + phosphate  (intracellular)
   Genes: Lcho_4007 or MetaCyc_GHYL_4062_MONOMER
   KEGG R03313

22. R03314
   H(+) + H2O + (S)-1-pyrroline-5-carboxylate <-> L-glutamic 5-semialdehyde zwitterion  (intracellular)
   KEGG R03314

23. L-Proline:NADP+ 5-oxidoreductase, EC 1.5.1.2
   2 H(+) + (S)-1-pyrroline-5-carboxylate + NADPH <-> L-proline + NADP(+)  (intracellular)
   Genes: Lcho_1627 or Lcho_1628 or MetaCyc_GHYL_1646_MONOMER
   KEGG R01251

24. trans-4-Hydroxy-L-proline:NADP+ 5-oxidoreductase, EC 1.5.1.12, 1.5.1.2
   H(+) + H(+) + NADPH + 1-pyrroline-3-hydroxy-5-carboxylate <-> NADP(+) + trans-4-hydroxy-L-proline zwitterion  (intracellular)
   Genes: Lcho_1627
   KEGG R03293

25. trans-4-Hydroxy-L-proline:NAD+ 5-oxidoreductase, EC 1.5.1.12, 1.5.1.2
   H(+) + H(+) + NADH(2-) + 1-pyrroline-3-hydroxy-5-carboxylate <-> NAD(+) + trans-4-hydroxy-L-proline zwitterion  (intracellular)
   Genes: Lcho_1627
   KEGG R03291

26. trans-4-Hydroxy-L-proline:(acceptor) oxidoreductase, EC 1.5.-.-, 1.5.1.12, 1.5.99.8
   H(+) + FADH2 + 1-pyrroline-3-hydroxy-5-carboxylate <-> trans-4-hydroxy-L-proline zwitterion + FAD  (intracellular)
   Genes: Lcho_1627
   KEGG R03295

27. L-Proline:NAD+ 5-oxidoreductase, EC 1.5.1.2, 1.5.99.8
   H(+) + H(+) + NADH(2-) + (S)-1-pyrroline-5-carboxylate <-> L-proline + NAD(+)  (intracellular)
   Genes: Lcho_1627 or Lcho_1628
   KEGG R01248

28. L-1-Pyrroline-3-hydroxy-5-carboxylate:NAD+ oxidoreductase, EC 1.5.1.-, 1.5.1.12
   2 H2O + NAD(+) + 1-pyrroline-3-hydroxy-5-carboxylate <-> H(+) + NADH(2-) + 4-hydroxy-L-glutamate(1-)  (intracellular)
   Genes: Lcho_1628 or MetaCyc_GHYL_1647_MONOMER
   KEGG R04444

29. L-1-Pyrroline-3-hydroxy-5-carboxylate:NADP+ oxidoreductase, EC 1.5.1.12
   2 H2O + NADP(+) + 1-pyrroline-3-hydroxy-5-carboxylate <-> H(+) + 4-hydroxy-L-glutamate(1-) + NADPH  (intracellular)
   Genes: Lcho_1628
   KEGG R04445

30. L-erythro-4-Hydroxyglutamate:NAD+ oxidoreductase, EC 1.5.1.12, 1.5.99.8
   H2O + L-4-hydroxyglutamate semialdehyde + NAD(+) <-> 2 H(+) + NADH(2-) + 4-hydroxy-L-glutamate(1-)  (intracellular)
   Genes: Lcho_1628
   KEGG R05051

31. 4-aminobutanal:NAD+ 1-oxidoreductase, EC 1.2.1.-, 1.2.1.19, 1.2.1.3
   H2O + 4-ammoniobutanal + NAD(+) <-> 2 H(+) + NADH(2-) + 4-aminobutanoate  (intracellular)
   Genes: Lcho_0565 or Lcho_0928 or Lcho_1119 or Lcho_2104 or Lcho_4351
   KEGG R02549

32. 4-Aminobutyraldehyde:NAD+ oxidoreductase, EC 1.2.1.3
   H2O + 4-ammoniobutanal + NADP(+) <-> 2 H(+) + 4-aminobutanoate + NADPH  (intracellular)
   Genes: Lcho_0565 or Lcho_0928 or Lcho_1119 or Lcho_2104 or Lcho_4351
   KEGG R01986

33. 4-(Glutamylamino)butanoate amidohydrolase, EC 3.5.1.94
   4-(L-gamma-glutamylamino)butanoate + H2O <-> 4-aminobutanoate + L-glutamate  (intracellular)
   Genes: MetaCyc_GHYL_1765_MONOMER
   KEGG R07419

34. glutamate putrescine ligase, EC 6.3.1.11
   H(+) + gamma-L-glutamylputrescinium(1+) + ADP + phosphate <-> putrescine + ATP + L-glutamate  (intracellular)
   Genes: MetaCyc_GHYL_1764_MONOMER
   KEGG R07414

35. N-succinyl-L-glutamate amidohydrolase, EC 3.5.1.96
   succinate(2-) + L-glutamate <-> N-(3-carboxylatopropanoyl)-L-glutamate(3-) + H2O  (intracellular)
   KEGG R00411

36. N-succinyl-L-glutamate 5-semialdehyde:NAD+ oxidoreductase, EC 1.2.1.71
   2 H(+) + NADH(2-) + N-(3-carboxylatopropanoyl)-L-glutamate(3-) <-> N-succinyl-L-glutamic 5-semialdehyde(2-) + H2O + NAD(+)  (intracellular)
   Genes: MetaCyc_GHYL_570_MONOMER or MetaCyc_GHYL_813_MONOMER or MetaCyc_GHYL_865_MONOMER or MetaCyc_GHYL_937_MONOMER or MetaCyc_GHYL_1136_MONOMER or MetaCyc_GHYL_1762_MONOMER or MetaCyc_GHYL_2138_MONOMER or MetaCyc_GHYL_2497_MONOMER or MetaCyc_GHYL_3616_MONOMER or MetaCyc_GHYL_3704_MONOMER or MetaCyc_GHYL_4406_MONOMER
   KEGG R05049

37. N4-Acetylaminobutanal:NAD+ oxidoreductase, EC 1.2.1.3
   2 H(+) + NADH(2-) + 4-acetamidobutanoate <-> 4-acetamidobutanal + H2O + NAD(+)  (intracellular)
   Genes: Lcho_0565 or Lcho_0928 or Lcho_1119 or Lcho_2104 or Lcho_4351 or MetaCyc_GHYL_570_MONOMER or MetaCyc_GHYL_813_MONOMER or MetaCyc_GHYL_865_MONOMER or MetaCyc_GHYL_937_MONOMER or MetaCyc_GHYL_1136_MONOMER or MetaCyc_GHYL_1762_MONOMER or MetaCyc_GHYL_2138_MONOMER or MetaCyc_GHYL_2497_MONOMER or MetaCyc_GHYL_3616_MONOMER or MetaCyc_GHYL_3704_MONOMER or MetaCyc_GHYL_4406_MONOMER
   KEGG R05050

38. N-Acetylputrescine:oxygen oxidoreductase(deaminating)(flavin-containing), EC 1.4.3.4
   H(+) + NH4(+) + 4-acetamidobutanal + hydrogen peroxide <-> H(+) + N-acetylputrescinium + H2O + dioxygen  (intracellular)
   Genes: Lcho_1418
   KEGG R04025

39. R07415, EC 1.4.3.-
   gamma-L-glutamylputrescinium(1+) + H2O + dioxygen <-> gamma-glutamyl-gamma-aminobutyraldehyde + NH4(+) + hydrogen peroxide  (intracellular)
   Genes: Lcho_1741 or MetaCyc_GHYL_1766_MONOMER
   KEGG R07415

40. R07418, EC 1.2.1.-
   2 H(+) + 4-(L-gamma-glutamylamino)butanoate + NADPH <-> gamma-glutamyl-gamma-aminobutyraldehyde + H2O + NADP(+)  (intracellular)
   Genes: MetaCyc_GHYL_1762_MONOMER
   KEGG R07418

41. Urea amidohydrolase, EC 3.5.1.5
   2 H(+) + urea + H2O <-> CO(2) + 2 NH4(+)  (intracellular)
   Genes: Lcho_1076 or Lcho_1077 or Lcho_1079 or MetaCyc_GHYL_1093_MONOMER or MetaCyc_GHYL_1094_MONOMER or MetaCyc_GHYL_1096_MONOMER
   KEGG R00131

42. L-arginine carboxy-lyase (agmatine-forming), EC 4.1.1.19
   H(+) + L-argininium(1+) <-> CO(2) + agmatinium(2+)  (intracellular)
   Genes: Lcho_1886
   KEGG R00566

43. urea-1-carboxylate amidohydrolase, EC 3.5.1.54
   3 H(+) + urea-1-carboxylate + H2O <-> 2 CO(2) + 2 NH4(+)  (intracellular)
   Genes: Lcho_3031 or MetaCyc_GHYL_3076_MONOMER
   KEGG R00005

44. N2-succinyl-L-arginine iminohydrolase (decarboxylating), EC 2.6.1.69, 3.5.3.23
   2 H(+) + N(2)-(3-carboxylatopropionyl)-L-arginine(1-) + 2 H2O <-> N(2)-succinyl-L-ornithinate(1-) + CO(2) + 2 NH4(+)  (intracellular)
   KEGG R04189

45. ATP:carbamate phosphotransferase, EC 2.7.2.2
   2 H(+) + carbamoyl phosphate(2-) + ADP <-> CO(2) + NH4(+) + ATP  (intracellular)
   KEGG R00150

46. Carbon-dioxide:ammonia ligase (ADP-forming,carbamate-phosphorylating), EC 6.3.4.16
   3 H(+) + carbamoyl phosphate(2-) + 2 ADP + phosphate <-> CO(2) + NH4(+) + H2O + 2 ATP  (intracellular)
   Genes: MetaCyc_GHYL_2868_MONOMER or MetaCyc_GHYL_2869_MONOMER
   KEGG R00149

47. L-ornithine ammonia-lyase (cyclizing; L-proline-forming), EC 4.3.1.12
   L-ornithinium(1+) <-> L-proline + NH4(+)  (intracellular)
   Genes: Lcho_0279 or Lcho_4344 or MetaCyc_GHYL_279_MONOMER
   KEGG R00671

48. Creatinine iminohydrolase, EC 3.5.4.1, 3.5.4.21
   H(+) + creatinine + H2O <-> NH4(+) + N-methylhydantoin  (intracellular)
   Genes: Lcho_0318
   KEGG R02922

49. 4-Guanidinobutanamide amidohydrolase, EC 3.5.1.4
   H2O + 4-guanidiniumylbutanamide(1+) <-> 4-guanidinobutanoic acid zwitterion + NH4(+)  (intracellular)
   Genes: MetaCyc_GHYL_2897_MONOMER or MetaCyc_GHYL_3073_MONOMER
   KEGG R03180

50. L-proline:(acceptor) oxidoreductase, EC 1.5.99.8
   H(+) + AH2 + (S)-1-pyrroline-5-carboxylate <-> L-proline + an oxidized electron acceptor  (intracellular)
   Genes: Lcho_1628 or Lcho_1627 or MetaCyc_GHYL_1647_MONOMER
   KEGG R01253

51. N2-succinyl-L-ornithine:2-oxoglutarate 5-aminotransferase, EC 2.6.1.81
   N(2)-succinyl-L-ornithinate(1-) + 2-oxoglutarate <-> N-succinyl-L-glutamic 5-semialdehyde(2-) + L-glutamate  (intracellular)
   Genes: MetaCyc_GHYL_915_MONOMER
   KEGG R04217

52. putrescine:pyruvate aminotransferase, EC 2.6.1.-
   putrescine + pyruvate <-> L-alanine zwitterion + 4-ammoniobutanal  (intracellular)
   Genes: Lcho_1738
   KEGG R08714

53. N2-Acetyl-L-ornithine amidohydrolase, EC 3.5.1.14, 3.5.1.16
   H2O + N(2)-acetyl-L-ornithine zwitterion <-> L-ornithinium(1+) + acetate  (intracellular)
   Genes: Lcho_0746
   KEGG R00669

54. ATP:N-acetyl-L-glutamate 5-phosphotransferase, EC 2.7.2.8
   ATP + N-acetyl-L-glutamate(2-) <-> N-acetyl-L-gamma-glutamyl phosphate(3-) + ADP  (intracellular)
   Genes: Lcho_0539 or MetaCyc_GHYL_544_MONOMER
   KEGG R02649

Genes: Lcho_1076, Lcho_1077, Lcho_1079, MetaCyc_GHYL_1093_MONOMER, MetaCyc_GHYL_1094_MONOMER, MetaCyc_GHYL_1096_MONOMER, Lcho_0912, MetaCyc_GHYL_921_MONOMER, Lcho_3091, MetaCyc_GHYL_3136_MONOMER, Lcho_2684, Lcho_1626, Lcho_3395, Lcho_3396, MetaCyc_GHYL_2728_MONOMER, MetaCyc_GHYL_168_MONOMER, MetaCyc_GHYL_3442_MONOMER, Lcho_0166, Lcho_1739, Lcho_3581, Lcho_2689, MetaCyc_GHYL_166_MONOMER, MetaCyc_GHYL_3629_MONOMER, MetaCyc_GHYL_169_MONOMER, MetaCyc_GHYL_321_MONOMER, MetaCyc_GHYL_2150_MONOMER, MetaCyc_GHYL_2737_MONOMER, MetaCyc_GHYL_2868_MONOMER, MetaCyc_GHYL_2869_MONOMER, MetaCyc_GHYL_1407_MONOMER, MetaCyc_GHYL_3443_MONOMER, MetaCyc_GHYL_2733_MONOMER, Lcho_1628, MetaCyc_GHYL_1647_MONOMER, Lcho_2098, MetaCyc_GHYL_2132_MONOMER, Lcho_0746, Lcho_2228, MetaCyc_GHYL_2264_MONOMER, MetaCyc_GHYL_754_MONOMER, Lcho_0539, MetaCyc_GHYL_544_MONOMER, Lcho_0196, MetaCyc_GHYL_196_MONOMER, Lcho_0906, MetaCyc_GHYL_915_MONOMER, Lcho_1627, MetaCyc_GHYL_1646_MONOMER, Lcho_2651, Lcho_4238, Lcho_2918, Lcho_1886, Lcho_3274, MetaCyc_GHYL_3185_MONOMER, MetaCyc_GHYL_3320_MONOMER, Lcho_4007, MetaCyc_GHYL_4062_MONOMER, Lcho_1741, MetaCyc_GHYL_1766_MONOMER, Lcho_1738, Lcho_0565, Lcho_0928, Lcho_1119, Lcho_2104, Lcho_4351, Lcho_1418, MetaCyc_GHYL_570_MONOMER, MetaCyc_GHYL_813_MONOMER, MetaCyc_GHYL_865_MONOMER, MetaCyc_GHYL_937_MONOMER, MetaCyc_GHYL_1136_MONOMER, MetaCyc_GHYL_1762_MONOMER, MetaCyc_GHYL_2138_MONOMER, MetaCyc_GHYL_2497_MONOMER, MetaCyc_GHYL_3616_MONOMER, MetaCyc_GHYL_3704_MONOMER, MetaCyc_GHYL_4406_MONOMER, Lcho_3031, MetaCyc_GHYL_3076_MONOMER, Lcho_0279, Lcho_4344, MetaCyc_GHYL_279_MONOMER, Lcho_0318, MetaCyc_GHYL_1764_MONOMER, MetaCyc_GHYL_916_MONOMER, MetaCyc_GHYL_1758_MONOMER, MetaCyc_GHYL_2897_MONOMER, MetaCyc_GHYL_3073_MONOMER, MetaCyc_GHYL_1765_MONOMER